One subsystem of Path2Models BMID000000140387, a genome-scale metabolic model of Sideroxydans lithotrophicus (strain ES-1): 45 reactions and 17 genes.
The model assigns no subsystems; reactions are grouped by the KEGG pathway of their KEGG reaction, so a group may be only a fragment of its pathway. Arrows are two-way because the pipeline did not curate directions.

1. R07765, EC 1.3.1.93
   H(+) + NADH(2-) + (2E)-Octadecenoyl-[acp] <=> Octadecanoyl-[acyl-carrier protein] + NAD(+)  (intracellular)
   Genes: Slit_1799

2. Acyl-[acyl-carrier-protein],hydrogen-donor:oxygen oxidoreductase, EC 1.14.19.2
   Oleoyl-[acyl-carrier protein] + 2 H2O + an oxidized electron acceptor <=> Octadecanoyl-[acyl-carrier protein] + AH2 + dioxygen  (intracellular)
   Genes: Slit_1546

3. Hexadecanoyl-[acyl-carrier protein]:malonyl-CoA C-acyltransferase(decarboxylating, oxoacyl- and enoyl-reducing), EC 1.3.1.9, 2.3.1.86
   H(+) + NADH(2-) + trans-Hexadec-2-enoyl-[acp] <=> NAD(+) + palmitoyl-[acyl-carrier protein]  (intracellular)
   Genes: Slit_1799

4. R07762, EC 2.3.1.179, 2.3.1.199, 2.3.1.41
   CO(2) + 3-Oxostearoyl-[acp] + holo-[acyl-carrier protein] <=> carboxyacetyl-[acyl-carrier protein] + palmitoyl-[acyl-carrier protein]  (intracellular)
   Genes: Slit_0447 or Slit_1532 or Slit_0350 or Slit_0356

5. Hexadecanoyl-[acyl-carrier protein:malonyl-CoA C-acyltransferase(decarboxylating, oxoacyl- and enoyl-reducing and thioester-hydrolysing), EC 1.3.1.10, 2.3.1.85
   H(+) + trans-Hexadec-2-enoyl-[acp] + NADPH <=> NADP(+) + palmitoyl-[acyl-carrier protein]  (intracellular)
   Genes: Slit_1799

6. R07763, EC 1.1.1.100
   H(+) + 3-Oxostearoyl-[acp] + NADPH <=> 3-Hydroxyoctadecanoyl-[acp] + NADP(+)  (intracellular)
   Genes: Slit_0353 or Slit_1530

7. R07764, EC 4.2.1.134
   H2O + (2E)-Octadecenoyl-[acp] <=> 3-Hydroxyoctadecanoyl-[acp]  (intracellular)
   Genes: Slit_1640

8. (3R)-3-Hydroxypalmitoyl-[acyl-carrier-protein]:NADP+ oxidoreductase, EC 1.1.1.100, 2.3.1.85, 2.3.1.86
   H(+) + 3-oxopalmitoyl-[acyl-carrier protein] + NADPH <=> (3R)-3-Hydroxypalmitoyl-[acyl-carrier protein] + NADP(+)  (intracellular)
   Genes: Slit_0353 or Slit_1530

9. (3R)-3-Hydroxypalmitoyl-[acyl-carrier-protein] hydro-lyase, EC 2.3.1.85, 2.3.1.86, 4.2.1.59, 4.2.1.61
   H2O + trans-Hexadec-2-enoyl-[acp] <=> (3R)-3-Hydroxypalmitoyl-[acyl-carrier protein]  (intracellular)
   Genes: Slit_1640

10. (3R)-3-Hydroxytetradecanoyl-[acyl-carrier-protein]:NADP+ oxidoreductase, EC 1.1.1.100, 2.3.1.85, 2.3.1.86
   H(+) + 3-Oxotetradecanoyl-[acp] + NADPH <=> (3R)-3-Hydroxytetradecanoyl-[acyl-carrier protein] + NADP(+)  (intracellular)
   Genes: Slit_0353 or Slit_1530

11. (3R)-3-Hydroxypalmitoyl-[acyl-carrier-protein] hydro-lyase, EC 2.3.1.85, 2.3.1.86, 4.2.1.59, 4.2.1.61
   H2O + trans-Tetradec-2-enoyl-[acp] <=> (3R)-3-Hydroxytetradecanoyl-[acyl-carrier protein]  (intracellular)
   Genes: Slit_1640

12. (3R)-3-Hydroxydodecanoyl-[acyl-carrier-protein]:NADP+ oxidoreductase, EC 1.1.1.100, 2.3.1.85, 2.3.1.86
   H(+) + 3-Oxododecanoyl-[acp] + NADPH <=> (R)-3-Hydroxydodecanoyl-[acp] + NADP(+)  (intracellular)
   Genes: Slit_0353 or Slit_1530

13. (3R)-3-Hydroxybutanoyl-[acyl-carrier-protein] hydro-lyase, EC 2.3.1.85, 2.3.1.86, 4.2.1.58, 4.2.1.59, 4.2.1.60, 4.2.1.61
   H2O + trans-Dodec-2-enoyl-[acp] <=> (R)-3-Hydroxydodecanoyl-[acp]  (intracellular)
   Genes: Slit_1640

14. (3R)-3-Hydroxydecanoyl-[acyl-carrier-protein]:NADP+ oxidoreductase, EC 1.1.1.100, 2.3.1.85, 2.3.1.86
   H(+) + 3-Oxodecanoyl-[acp] + NADPH <=> (3R)-3-Hydroxydecanoyl-[acyl-carrier protein] + NADP(+)  (intracellular)
   Genes: Slit_0353 or Slit_1530

15. (3R)-3-Hydroxybutanoyl-[acyl-carrier-protein] hydro-lyase, EC 2.3.1.85, 2.3.1.86, 4.2.1.58, 4.2.1.59, 4.2.1.60, 4.2.1.61
   H2O + trans-Dec-2-enoyl-[acp] <=> (3R)-3-Hydroxydecanoyl-[acyl-carrier protein]  (intracellular)
   Genes: Slit_1640

16. (3R)-3-Hydroxyoctanoyl-[acyl-carrier-protein]:NADP+ oxidoreductase, EC 1.1.1.100, 2.3.1.85, 2.3.1.86
   H(+) + 3-Oxooctanoyl-[acp] + NADPH <=> (3R)-3-Hydroxyoctanoyl-[acyl-carrier protein] + NADP(+)  (intracellular)
   Genes: Slit_0353 or Slit_1530

17. (3R)-3-Hydroxybutanoyl-[acyl-carrier-protein] hydro-lyase, EC 2.3.1.85, 2.3.1.86, 4.2.1.58, 4.2.1.59, 4.2.1.61
   H2O + trans-Oct-2-enoyl-[acp] <=> (3R)-3-Hydroxyoctanoyl-[acyl-carrier protein]  (intracellular)
   Genes: Slit_1640

18. (3R)-3-Hydroxyhexanoyl-[acyl-carrier-protein]:NADP+ oxidoreductase, EC 1.1.1.100, 2.3.1.85, 2.3.1.86
   H(+) + 3-Oxohexanoyl-[acp] + NADPH <=> (R)-3-Hydroxyhexanoyl-[acp] + NADP(+)  (intracellular)
   Genes: Slit_0353 or Slit_1530

19. (3R)-3-Hydroxybutanoyl-[acyl-carrier-protein] hydro-lyase, EC 2.3.1.85, 2.3.1.86, 4.2.1.58, 4.2.1.59
   H2O + trans-Hex-2-enoyl-[acp] <=> (R)-3-Hydroxyhexanoyl-[acp]  (intracellular)
   Genes: Slit_1640

20. (3R)-3-Hydroxybutanoyl-[acyl-carrier protein]:NADP+ oxidoreductase, EC 1.1.1.100, 2.3.1.85, 2.3.1.86
   H(+) + acetoacetyl-[acyl-carrier protein] + NADPH <=> NADP(+) + (3R)-3-Hydroxybutanoyl-[acyl-carrier protein]  (intracellular)
   Genes: Slit_0353 or Slit_1530

21. (3R)-3-Hydroxybutanoyl-[acyl-carrier-protein] hydro-lyase, EC 4.2.1.58, 4.2.1.59
   H2O + But-2-enoyl-[acyl-carrier protein] <=> (3R)-3-Hydroxybutanoyl-[acyl-carrier protein]  (intracellular)
   Genes: Slit_1640

22. Tetradecanoyl-[acyl-carrier protein]:malonyl-CoA C-acyltransferase(decarboxylating, oxoacyl- and enoyl-reducing and thioester-hydrolysing), EC 1.3.1.10, 2.3.1.85
   H(+) + trans-Tetradec-2-enoyl-[acp] + NADPH <=> NADP(+) + myristoyl-[acyl-carrier protein]  (intracellular)
   Genes: Slit_1799

23. Tetradecanoyl-[acyl-carrier protein]:malonyl-[acyl-carrier-protein] C-acyltransferase (decarboxylating), EC 2.3.1.179, 2.3.1.180, 2.3.1.41, 2.3.1.85, 2.3.1.86
   CO(2) + 3-oxopalmitoyl-[acyl-carrier protein] + holo-[acyl-carrier protein] <=> carboxyacetyl-[acyl-carrier protein] + myristoyl-[acyl-carrier protein]  (intracellular)
   Genes: Slit_0447 or Slit_1532 or Slit_0350 or Slit_0356

24. Acyl-[acyl-carrier-protein]:malonyl-[acyl-carrier-protein] C-acyltransferase (decarboxylating), EC 2.3.1.179, 2.3.1.180, 2.3.1.41, 2.3.1.85, 2.3.1.86
   acetyl-[acyl-carrier protein] + carboxyacetyl-[acyl-carrier protein] <=> acetoacetyl-[acyl-carrier protein] + CO(2) + holo-[acyl-carrier protein]  (intracellular)
   Genes: Slit_0359 or Slit_1528 or Slit_0350 or Slit_0356 or Slit_0447 or Slit_1532

25. acetyl-CoA:[acyl-carrier-protein] S-acetyltransferase, EC 2.3.1.179, 2.3.1.180, 2.3.1.38, 2.3.1.41, 2.3.1.85, 2.3.1.86
   CoA + acetyl-[acyl-carrier protein] <=> acetyl-CoA(4-) + holo-[acyl-carrier protein]  (intracellular)
   Genes: Slit_0359 or Slit_1528

26. dodecanoyl-[acyl-carrier-protein]:malonyl-[acyl-carrier-protein] C-acyltransferase (decarboxylating), EC 2.3.1.179, 2.3.1.180, 2.3.1.41, 2.3.1.85, 2.3.1.86
   CO(2) + 3-Oxotetradecanoyl-[acp] + holo-[acyl-carrier protein] <=> carboxyacetyl-[acyl-carrier protein] + a dodecanoyl-[acp]  (intracellular)
   Genes: Slit_0447 or Slit_1532 or Slit_0350 or Slit_0356

27. Dodecanoyl-[acyl-carrier protein]:malonyl-CoA C-acyltransferase(decarboxylating, oxoacyl- and enoyl-reducing), EC 1.3.1.9, 2.3.1.86
   H(+) + NADH(2-) + trans-Dodec-2-enoyl-[acp] <=> a dodecanoyl-[acp] + NAD(+)  (intracellular)
   Genes: Slit_1799

28. Dodecanoyl-[acyl-carrier protein]: malonyl-CoA C-acyltransferase(decarboxylating, oxoacyl- and enoyl-reducing and thioester-hydrolysing), EC 1.3.1.10, 2.3.1.85
   H(+) + trans-Dodec-2-enoyl-[acp] + NADPH <=> NADP(+) + a dodecanoyl-[acp]  (intracellular)
   Genes: Slit_1799

29. Dodecanoyl-[acyl-carrier-protein] hydrolase, EC 3.1.2.14, 3.1.2.21
   H2O + a dodecanoyl-[acp] <=> H(+) + laurate + holo-[acyl-carrier protein]  (intracellular)

30. Decanoyl-[acyl-carrier protein]:malonyl-[acyl-carrier-protein] C-acyltransferase (decarboxylating), EC 2.3.1.179, 2.3.1.180, 2.3.1.41, 2.3.1.85, 2.3.1.86
   CO(2) + 3-Oxododecanoyl-[acp] + holo-[acyl-carrier protein] <=> decanoyl-[acyl-carrier protein] + carboxyacetyl-[acyl-carrier protein]  (intracellular)
   Genes: Slit_0447 or Slit_1532 or Slit_0350 or Slit_0356

31. Decanoyl-[acyl-carrier protein]:malonyl-CoA C-acyltransferase(decarboxylating, oxoacyl- and enoyl-reducing), EC 1.3.1.9, 2.3.1.86
   H(+) + NADH(2-) + trans-Dec-2-enoyl-[acp] <=> decanoyl-[acyl-carrier protein] + NAD(+)  (intracellular)
   Genes: Slit_1799

32. Decanoyl-[acyl-carrier protein]:malonyl-CoA C-acyltransferase(decarboxylating, oxoacyl- and enoyl-reducing and thioester-hydrolysing), EC 1.3.1.10, 2.3.1.85
   H(+) + trans-Dec-2-enoyl-[acp] + NADPH <=> decanoyl-[acyl-carrier protein] + NADP(+)  (intracellular)
   Genes: Slit_1799

33. Octanoyl-[acyl-carrier protein]:malonyl-CoA C-acyltransferase(decarboxylating, oxoacyl- and enoyl-reducing and thioester-hydrolysing), EC 1.3.1.10, 2.3.1.85
   H(+) + trans-Oct-2-enoyl-[acp] + NADPH <=> NADP(+) + octanoyl-[acyl-carrier protein]  (intracellular)
   Genes: Slit_1799

34. Hexanoyl-[acyl-carrier protein]:oxoacyl- and enoyl-reducing and thioester-hydrolysing), EC 1.3.1.10, 2.3.1.85
   H(+) + trans-Hex-2-enoyl-[acp] + NADPH <=> Hexanoyl-[acp] + NADP(+)  (intracellular)
   Genes: Slit_1799

35. hexanoyl-[acyl-carrier protein]:malonyl-[acyl-carrier-protein] C-acyltransferase (decarboxylating), EC 2.3.1.179, 2.3.1.180, 2.3.1.41, 2.3.1.85, 2.3.1.86
   CO(2) + 3-Oxooctanoyl-[acp] + holo-[acyl-carrier protein] <=> carboxyacetyl-[acyl-carrier protein] + Hexanoyl-[acp]  (intracellular)
   Genes: Slit_0447 or Slit_1532 or Slit_0350 or Slit_0356

36. Hexanoyl-[acyl-carrier protein]:malonyl-CoA C-acyltransferase(decarboxylating, oxoacyl- and enoyl-reducing), EC 1.3.1.9, 2.3.1.86
   H(+) + NADH(2-) + trans-Hex-2-enoyl-[acp] <=> Hexanoyl-[acp] + NAD(+)  (intracellular)
   Genes: Slit_1799

37. Tetradecanoyl-[acyl-carrier protein]:malonyl-CoA C-acyltransferase(decarboxylating, oxoacyl- and enoyl-reducing), EC 1.3.1.9, 2.3.1.86
   H(+) + NADH(2-) + trans-Tetradec-2-enoyl-[acp] <=> myristoyl-[acyl-carrier protein] + NAD(+)  (intracellular)
   Genes: Slit_1799

38. Octanoyl-[acyl-carrier protein]:malonyl-CoA C-acyltransferase(decarboxylating, oxoacyl- and enoyl-reducing), EC 1.3.1.9, 2.3.1.86
   H(+) + NADH(2-) + trans-Oct-2-enoyl-[acp] <=> NAD(+) + octanoyl-[acyl-carrier protein]  (intracellular)
   Genes: Slit_1799

39. Butyryl-[acyl-carrier protein]:malonyl-CoA C-acyltransferase(decarboxylating, oxoacyl- and enoyl-reducing), EC 1.3.1.9, 2.3.1.86
   H(+) + NADH(2-) + But-2-enoyl-[acyl-carrier protein] <=> Butyryl-[acp] + NAD(+)  (intracellular)
   Genes: Slit_1799

40. butyryl-[acyl-carrier protein]:malonyl-[acyl-carrier-protein] C-acyltransferase (decarboxylating), EC 2.3.1.179, 2.3.1.180, 2.3.1.41, 2.3.1.85, 2.3.1.86
   CO(2) + 3-Oxohexanoyl-[acp] + holo-[acyl-carrier protein] <=> carboxyacetyl-[acyl-carrier protein] + Butyryl-[acp]  (intracellular)
   Genes: Slit_0447 or Slit_1532 or Slit_0350 or Slit_0356

41. Butyryl-[acyl-carrier protein]:malonyl-CoA C-acyltransferase(decarboxylating, oxoacyl- and enoyl-reducing and thioester-hydrolysing), EC 1.3.1.10
   H(+) + But-2-enoyl-[acyl-carrier protein] + NADPH <=> Butyryl-[acp] + NADP(+)  (intracellular)
   Genes: Slit_1799

42. Octanoyl-[acyl-carrier protein]:malonyl-[acyl-carrier-protein] C-acyltransferase (decarboxylating), EC 2.3.1.179, 2.3.1.180, 2.3.1.41, 2.3.1.85, 2.3.1.86
   CO(2) + 3-Oxodecanoyl-[acp] + holo-[acyl-carrier protein] <=> carboxyacetyl-[acyl-carrier protein] + octanoyl-[acyl-carrier protein]  (intracellular)
   Genes: Slit_0447 or Slit_1532 or Slit_0350 or Slit_0356

43. Malonyl-CoA:[acyl-carrier-protein] S-malonyltransferase, EC 2.3.1.0, 2.3.1.39, 2.3.1.85, 2.3.1.86
   CoA + carboxyacetyl-[acyl-carrier protein] <=> malonyl-CoA(5-) + holo-[acyl-carrier protein]  (intracellular)
   Genes: Slit_1529

44. Acetyl-CoA:carbon-dioxide ligase (ADP-forming), EC 6.4.1.2
   H(+) + malonyl-CoA(5-) + ADP + phosphate <=> acetyl-CoA(4-) + ATP + bicarbonate  (intracellular)
   Genes: Slit_1405 or Slit_2113 or Slit_2854 or Slit_2856

45. Palmitate:CoA ligase (AMP-forming), EC 6.2.1.12, 6.2.1.3
   diphosphate(3-) + AMP + palmitoyl-CoA <=> palmitate + CoA + ATP  (intracellular)
   Genes: Slit_1859

Subsystem: Fatty acid biosynthesis